Nucleotide Metabolism in Escherichia coli (genome 562.11479)
Subsystem of BiGGr 562_11479, a genome-scale metabolic model of Escherichia coli (genome 562.11479). It holds 9 reactions and 9 genes.
The model file names no subsystems; reactions are grouped by the subsystem or pathway that their identifiers have in BiGG, VMH, KEGG or MetaCyc, so a group may be only a fragment of its pathway.

1. cytidine kinase (GTP)
   cytidine + GTP(4-) => cytidine 5'-monophosphate(2-) + GDP(3-) + hydron  (cytosol)
   Genes: FHEAKKOM_04200
   Rhea 28162

2. deoxyuridine phosphorylase
   2'-deoxyuridine + hydrogenphosphate <=> 2-deoxy-alpha-D-ribose 1-phosphate(2-) + uracil  (cytosol)
   Genes: FHEAKKOM_01450 or FHEAKKOM_01448
   Rhea 22824

3. purine-nucleoside phosphorylase (Deoxyadenosine)
   2'-deoxyadenosine + hydrogenphosphate <=> 2-deoxy-alpha-D-ribose 1-phosphate(2-) + adenine  (cytosol)
   Genes: FHEAKKOM_01448
   Rhea 27742

4. uridine kinase (ATP:Uridine)
   ATP(4-) + uridine => ADP(3-) + hydron + uridine 5'-monophosphate(2-)  (cytosol)
   Genes: FHEAKKOM_04200
   Rhea 16825

5. Nucleoside triphosphate pyrophosphorylase (gtp)
   GTP(4-) + water => guanosine 5'-monophosphate(2-) + hydron + diphosphate(3-)  (cytosol)
   Genes: FHEAKKOM_01335 or FHEAKKOM_03461
   Rhea 29391

6. ADPribose diphosphatase
   ADP-D-ribose(2-) + water => adenosine 5'-monophosphate(2-) + 2 hydron + D-ribofuranose 5-phosphate(2-)  (cytosol)
   Genes: FHEAKKOM_02686 or FHEAKKOM_03022
   Rhea 10412

7. Nucleoside triphosphate pyrophosphorylase (itp)
   water + ITP(4-) => hydron + IMP(2-) + diphosphate(3-)  (cytosol)
   Genes: FHEAKKOM_03260
   Rhea 29399

8. Nucleoside triphosphate pyrophosphorylase (xtp)
   water + XTP(4-) => hydron + diphosphate(3-) + 5'-xanthylate(2-)  (cytosol)
   Genes: FHEAKKOM_03260
   Rhea 28610

9. pyridoxamine kinase
   ATP(4-) + pyridoxaminium(1+) => ADP(3-) + hydron + pyridoxamine 5'-phosphate(1-)  (cytosol)
   Genes: FHEAKKOM_03843
   Rhea 25104